One subsystem of SRR9220302.asm1 (Gibbons-Lab/2021_microbiome_course_data), a genome-scale metabolic model of an organism or community that the file does not name: 7 reactions and 6 genes.
The model file names no subsystems; reactions are grouped by the subsystem or pathway that their identifiers have in BiGG, VMH, KEGG or MetaCyc, so a group may be only a fragment of its pathway.

1. Fatty acid  CoA ligase  hexadecanoate, EC 6.2.1.3
   ATP + Coenzyme A + Hexadecanoate (n-C16:0) => AMP + Palmitoyl-CoA (n-C16:0CoA) + Diphosphate  (cytosol)
   Genes: k141_15_14 or k141_46_113 or k141_56_162 or k141_69_1 or k141_6_26
   Rhea 30751, 30752; KEGG R01280; MetaNetX MNXR99153

2. Fatty acid  CoA ligase  hexadecenoate
   ATP + Coenzyme A + Hexadecenoate (n-C16:1) => AMP + Hexadecenoyl-CoA (n-C16:1CoA) + Diphosphate  (cytosol)
   Genes: k141_15_14 or k141_46_113 or k141_56_162 or k141_69_1 or k141_6_26
   MetaNetX MNXR99156

3. Fatty acid  CoA ligase  octadecanoate, EC 6.2.1.3
   ATP + Coenzyme A + Octadecanoate (n-C18:0) => AMP + Diphosphate + Stearoyl-CoA (n-C18:0CoA)  (cytosol)
   Genes: k141_15_14 or k141_46_113 or k141_56_162 or k141_69_1 or k141_6_26
   Rhea 33615, 33616; MetaNetX MNXR99164

4. Fatty acid  CoA ligase  octadecenoate
   ATP + Coenzyme A + Octadecenoate (n-C18:1) => AMP + Octadecenoyl-CoA (n-C18:1CoA) + Diphosphate  (cytosol)
   Genes: k141_15_14 or k141_26_6 or k141_46_113 or k141_56_162 or k141_69_1 or k141_6_26
   MetaNetX MNXR99168

5. Fatty-acid--CoA ligase
   ATP + Coenzyme A + Vaccenic acid => AMP + Diphosphate + Vaccenyl coenzyme A  (cytosol)
   Genes: k141_15_14 or k141_56_162
   MetaNetX MNXR99170

6. Linoleic acid:CoA ligase (AMP-forming), EC 6.2.1.3
   ATP + Coenzyme A + Linoleic acid (all cis C18:2) n-6 => AMP + Linoleic coenzyme A + Diphosphate  (cytosol)
   Genes: k141_15_14 or k141_46_113 or k141_56_162 or k141_69_1 or k141_6_26
   Rhea 33651, 33652; MetaNetX MNXR99175

7. Fatty-acid--CoA ligase (octanoate), EC 6.2.1.3
   ATP + Coenzyme A + Octanoate (n-C8:0) => AMP + Octanoyl-CoA (n-C8:0CoA) + Diphosphate  (cytosol)
   Genes: k141_15_14 or k141_46_113 or k141_56_162 or k141_69_1 or k141_6_26
   Rhea 33631, 33632; MetaNetX MNXR99205

Genes: k141_15_14, k141_46_113, k141_56_162, k141_69_1, k141_6_26, k141_26_6

Subsystem: Fatty acid activation